One subsystem of AGORA2 Staphylococcus aureus M0547, a genome-scale metabolic model of Staphylococcus aureus M0547, version 2.01: 6 reactions and 6 genes.

reaction | equation | compartment | EC | gene rule | PMID
D-Fructose 1-Phosphate D-Glyceraldehyde-3-Phosphate-Lyase | D-Fructose 1-phosphate <-> Dihydroxyacetone phosphate + D-Glyceraldehyde | cytosol | 4.1.2.13 | U1U_RS05055 | -
Hexokinase (D-Mannose:ATP) | ATP + D-Mannose -> ADP + proton + D-Mannose 6-phosphate | cytosol | 2.7.1.1, 2.7.1.7 | - | -
Mannose-6-Phosphate Isomerase | D-Mannose 6-phosphate <-> D-Fructose 6-phosphate | cytosol | 5.3.1.8 | U1U_RS07590 or U1U_RS05145 | -
mannitol-1-phosphate 5-dehydrogenase | D-Mannitol 1-phosphate + Nicotinamide adenine dinucleotide <-> D-Fructose 6-phosphate + proton + Nicotinamide adenine dinucleotide - reduced | cytosol | 1.1.1.17 | U1U_RS05200 | -
Phosphomannomutase | D-Mannose 1-phosphate <-> D-Mannose 6-phosphate | cytosol | 5.4.2.8 | U1U_RS06840 | -
Hexokinase (D-Fructose:ATP) | ATP + D-Fructose -> ADP + D-Fructose 6-phosphate + proton | cytosol | 2.7.1.1, 2.7.1.4 | U1U_RS04615 | -

Genes: U1U_RS05055, U1U_RS04615, U1U_RS05200, U1U_RS07590, U1U_RS05145, U1U_RS06840

Subsystem: Fructose and mannose metabolism